Aminoacyl-tRNA biosynthesis in Prevotella sp. CAG:755 (metagenomic species pangenome msp_0726)
Subsystem of Gut microbiome atlas model msp_0726, a genome-scale metabolic model of Prevotella sp. CAG:755 (metagenomic species pangenome msp_0726). It holds 18 reactions.
The model file names no subsystems; reactions are grouped by the subsystem or pathway that their identifiers have in BiGG, VMH, KEGG or MetaCyc, so a group may be only a fragment of its pathway.

1. L-Tyrosine:tRNA(Tyr) ligase (AMP-forming), EC 6.1.1.1
   ATP + H+ + L-Tyrosine + tRNA(Tyr) → PPi + AMP + L-Tyrosyl-tRNA(Tyr)  (cytosol)

2. L-Alanine:tRNA(Ala) ligase (AMP-forming), EC 6.1.1.7
   ATP + L-Alanine + H+ + tRNA(Ala) → PPi + AMP + L-Alanyl-tRNA  (cytosol)

3. L-Arginine:tRNA(Arg) ligase (AMP-forming), EC 6.1.1.19
   ATP + L-Arginine + H+ + tRNA(Arg) → PPi + AMP + L-Arginyl-tRNA  (cytosol)

4. L-Asparagine:tRNA(Asn) ligase (AMP-forming), EC 6.1.1.22
   ATP + H+ + L-Asparagine + tRNA(Asn) → PPi + AMP + Asn-tRNA(Asn)  (cytosol)

5. L-Cysteine:tRNA(Cys) ligase (AMP-forming), EC 6.1.1.16
   ATP + H+ + L-Cysteine + tRNA(Cys) → PPi + AMP + L-Cysteinyl-tRNA(Cys)  (cytosol)

6. L-Glutamine:tRNA(Gln) ligase (AMP-forming), EC 6.1.1.18
   ATP + L-Glutamine + H+ + tRNA(Gln) → PPi + AMP + Gln-tRNA(Gln)  (cytosol)

7. Glycine:tRNA(Gly) ligase (AMP-forming), EC 6.1.1.14
   ATP + Glycine + H+ + tRNA(Gly) → PPi + AMP + Glycyl-tRNA(Gly)  (cytosol)

8. L-Histidine:tRNA(His) ligase (AMP-forming), EC 6.1.1.21
   ATP + H+ + L-Histidine + tRNA(His) → PPi + AMP + L-Histidyl-tRNA(His)  (cytosol)

9. L-Isoleucine:tRNA(Ile) ligase (AMP-forming), EC 6.1.1.5
   ATP + H+ + L-Isoleucine + tRNA(Ile) → PPi + AMP + L-Isoleucyl-tRNA(Ile)  (cytosol)

10. L-Leucine:tRNA(Leu) ligase (AMP-forming), EC 6.1.1.4
   ATP + H+ + L-Leucine + tRNA(Leu) → PPi + AMP + L-Leucyl-tRNA  (cytosol)

11. L-Methionine:tRNAMet ligase (AMP-forming), EC 6.1.1.10
   ATP + L-Methionine + H+ + tRNA(Met) → PPi + AMP + L-Methionyl-tRNA  (cytosol)

12. L-Phenylalanine:tRNA(Ala) ligase (AMP-forming), EC 6.1.1.20
   ATP + L-Phenylalanine + H+ + tRNA(Phe) → PPi + AMP + L-Phenylalanyl-tRNA(Phe)  (cytosol)

13. L-Proline:tRNA(Pro) ligase (AMP-forming), EC 6.1.1.15
   ATP + H+ + L-Proline + tRNA(Pro) → PPi + AMP + L-Prolyl-tRNA(Pro)  (cytosol)

14. L-Serine:tRNA(Ser) ligase (AMP-forming), EC 6.1.1.11
   ATP + L-Serine + tRNA(Ser) → PPi + AMP + L-Seryl-tRNA(Ser)  (cytosol)

15. L-Threonine:tRNA(Thr) ligase (AMP-forming), EC 6.1.1.3
   ATP + L-Threonine + tRNA(Thr) → PPi + AMP + L-Threonyl-tRNA(Thr)  (cytosol)

16. L-Tryptophan -tRNA(Trp) ligase (AMP-forming), EC 6.1.1.2
   ATP + L-Tryptophan + H+ + tRNA(Trp) → PPi + AMP + L-Tryptophanyl-tRNA(Trp)  (cytosol)

17. L-Valine:tRNAVal ligase (AMP-forming), EC 6.1.1.9
   ATP + H+ + L-Valine + tRNA(Val) → PPi + AMP + L-Valyl-tRNA(Val)  (cytosol)

18. L-Aspartate:tRNA(Asp) ligase (AMP-forming), EC 6.1.1.12, 6.1.1.23
   ATP + L-Aspartate + H+ + tRNA(Asp) → PPi + AMP + L-Aspartyl-tRNA(Asp)  (cytosol)